# Riboflavin metabolism - Methanothermobacter sp. CaT2
KEGG pathway metc00740
Organism: Methanothermobacter sp. CaT2 (Prokaryotes > Archaea > Methanobacteriota > Methanothermobacter)
The steps and any description are KEGG's general ones. This genome's genes are matched to them by orthology.
Class: Metabolism > Metabolism of cofactors and vitamins

## Riboflavin biosynthesis, fungi, GTP => riboflavin/FMN/FAD (module M00911, partly present)
(1) GTP => 2,5-Diamino-6-(5-phospho-D-ribosylamino)pyrimidin-4(3H)-one. Reaction R00425. No gene is listed for this step.
(2) 2,5-Diamino-6-(5-phospho-D-ribosylamino)pyrimidin-4(3H)-one => 2,5-Diamino-6-(5-phospho-D-ribitylamino)pyrimidin-4(3H)-one. 2,5-Diamino-6-(5-phospho-D-ribosylamino)pyrimidin-4(3H)-one + NADH + H+ <=> 2,5-Diamino-6-(5-phospho-D-ribitylamino)pyrimidin-4(3H)-one + NAD+ (R09375, EC 1.1.1.302). Catalysed by 2,5-diamino-6-(ribosylamino)-4(3H)-pyrimidinone 5'-phosphate reductase: MTCT_0197. Alternatively: 2,5-Diamino-6-(5-phospho-D-ribosylamino)pyrimidin-4(3H)-one + NADPH + H+ <=> 2,5-Diamino-6-(5-phospho-D-ribitylamino)pyrimidin-4(3H)-one + NADP+ (R09376, EC 1.1.1.302). Catalysed by 2,5-diamino-6-(ribosylamino)-4(3H)-pyrimidinone 5'-phosphate reductase: MTCT_0197.
(3) 2,5-Diamino-6-(5-phospho-D-ribitylamino)pyrimidin-4(3H)-one => 5-Amino-6-(5'-phospho-D-ribitylamino)uracil. Reaction R09377. No gene is listed for this step.
(4) 5-Amino-6-(5'-phospho-D-ribitylamino)uracil => 5-Amino-6-(1-D-ribitylamino)uracil. Reaction R07280. No gene is listed for this step.
(5) New starting compound: D-Ribulose 5-phosphate => L-3,4-Dihydroxybutan-2-one 4-phosphate. D-Ribulose 5-phosphate <=> L-3,4-Dihydroxybutan-2-one 4-phosphate + Formate (R07281, EC 4.1.99.12). Catalysed by 3,4-dihydroxy 2-butanone 4-phosphate synthase: MTCT_1363.
(6) 5-Amino-6-(1-D-ribitylamino)uracil + L-3,4-Dihydroxybutan-2-one 4-phosphate => 6,7-Dimethyl-8-(D-ribityl)lumazine. 5-Amino-6-(1-D-ribitylamino)uracil + L-3,4-Dihydroxybutan-2-one 4-phosphate <=> 6,7-Dimethyl-8-(D-ribityl)lumazine + 2 H2O + Orthophosphate (R04457, EC 2.5.1.78). Catalysed by 6,7-dimethyl-8-ribityllumazine synthase: MTCT_1263.
(7) 6,7-Dimethyl-8-(D-ribityl)lumazine => Riboflavin. 2 6,7-Dimethyl-8-(D-ribityl)lumazine <=> Riboflavin + 5-Amino-6-(1-D-ribitylamino)uracil (R00066, EC 2.5.1.9). Catalysed by riboflavin synthase: MTCT_0099.
(8) Riboflavin => FMN. Reaction R00549. No gene is listed for this step.
(9) FMN => FAD. ATP + FMN <=> Diphosphate + FAD (R00161, EC 2.7.7.2). Catalysed by FAD synthetase: MTCT_0757.

## Further reactions
  GTP => 2-Amino-5-formylamino-6-(5-phospho-D-ribosylamino)pyrimidin-4(3H)-one. GTP + 3 H2O <=> 2-Amino-5-formylamino-6-(5-phospho-D-ribosylamino)pyrimidin-4(3H)-one + 2 Orthophosphate (R07306, EC 3.5.4.29). Catalysed by GTP cyclohydrolase IIa: MTCT_0925.
  2-Amino-5-formylamino-6-(5-phospho-D-ribosylamino)pyrimidin-4(3H)-one => 2,5-Diamino-6-(5-phospho-D-ribosylamino)pyrimidin-4(3H)-one. 2-Amino-5-formylamino-6-(5-phospho-D-ribosylamino)pyrimidin-4(3H)-one + H2O <=> 2,5-Diamino-6-(5-phospho-D-ribosylamino)pyrimidin-4(3H)-one + Formate (R09374, EC 3.5.1.102). Catalysed by 2-amino-5-formylamino-6-ribosylaminopyrimidin-4(3H)-one 5'-monophosphate deformylase: MTCT_0578.
  Riboflavin => FMN. CTP + Riboflavin <=> CDP + FMN (R08574, EC 2.7.1.161). Catalysed by riboflavin kinase, archaea type: MTCT_1364.
  Dimethylallyl phosphate + Reduced FMN => Prenylated FMNH2. Dimethylallyl phosphate + Reduced FMN <=> Prenylated FMNH2 + Orthophosphate (R11225, EC 2.5.1.129). Catalysed by flavin prenyltransferase: MTCT_0112.
